A KEGG organism pathway
Organism: Bacillus cereus NC7401 (Prokaryotes > Bacteria > Bacilli > Bacillus)
Derived from the reference map by orthology, which does not show that the pathway is active here.

[Reaction sequence 1 (genes listed for only part of it)]
(1) Formaldehyde => Glycerone. Reaction R01440. No gene is listed for this step.
(2) Glycerone => Glycerone phosphate. ATP + Glycerone <=> ADP + Glycerone phosphate (R01011, EC 2.7.1.29). Catalysed by triose/dihydroxyacetone kinase / FAD-AMP lyase (cyclizing): BCN_0953, BCN_0955.
(3) Glycerone phosphate <=> D-Fructose 1,6-bisphosphate. D-Fructose 1,6-bisphosphate <=> Glycerone phosphate + D-Glyceraldehyde 3-phosphate (R01068, EC 4.1.2.13). Catalysed by fructose-bisphosphate aldolase, class II: BCN_5265.
(4) D-Fructose 1,6-bisphosphate => D-Fructose 6-phosphate. D-Fructose 1,6-bisphosphate + H2O <=> D-Fructose 6-phosphate + Orthophosphate (R00762, EC 3.1.3.11). Catalysed by fructose-1,6-bisphosphatase II: BCN_4857, BCN_5263.

[Reaction sequence 2 (genes listed for only part of it)]
(1) 3-Phospho-D-glycerate => 3-Phosphonooxypyruvate. 3-Phospho-D-glycerate + NAD+ <=> 3-Phosphonooxypyruvate + NADH + H+ (R01513, EC 1.1.1.95). Catalysed by D-3-phosphoglycerate dehydrogenase / 2-oxoglutarate reductase: BCN_3088.
(2) 3-Phosphonooxypyruvate => O-Phospho-L-serine. O-Phospho-L-serine + 2-Oxoglutarate <=> 3-Phosphonooxypyruvate + L-Glutamate (R04173, EC 2.6.1.52). Catalysed by phosphoserine aminotransferase: BCN_3089.
(3) O-Phospho-L-serine => L-Serine. Reaction R00582. No gene is listed for this step.

[Further reactions]
* Glycine => L-Serine. 5,10-Methylenetetrahydrofolate + Glycine + H2O <=> Tetrahydrofolate + L-Serine (R00945, EC 2.1.2.1). Catalysed by glycine hydroxymethyltransferase: BCN_5246.
* 2-Phospho-D-glycerate <=> Phosphoenolpyruvate. 2-Phospho-D-glycerate <=> Phosphoenolpyruvate + H2O (R00658, EC 4.2.1.11). Catalysed by enolase 1/2/3: BCN_5033.
* Oxaloacetate => (S)-Malate. (S)-Malate + NAD+ <=> Oxaloacetate + NADH + H+ (R00342, EC 1.1.1.37). Catalysed by malate dehydrogenase: BCN_4493.
* Acetate <=> Acetyl phosphate. ATP + Acetate <=> ADP + Acetyl phosphate (R00315, EC 2.7.2.1). Catalysed by acetate kinase: BCN_4545.
* Acetyl phosphate <=> Acetyl-CoA. Acetyl-CoA + Orthophosphate <=> CoA + Acetyl phosphate (R00230, EC 2.3.1.8). Catalysed by phosphate acetyltransferase: BCN_5315.
* Acetate <=> Acetyl-CoA. ATP + Acetate + CoA <=> AMP + Diphosphate + Acetyl-CoA (R00235, EC 6.2.1.1). Catalysed by acetyl-CoA synthetase: BCN_4554, BCN_2426, BCN_4572.
* (2R)-3-Sulfolactate => 3-Sulfopyruvate. (2R)-3-Sulfolactate + NAD+ <=> 3-Sulfopyruvate + NADH + H+ (R07136, EC 1.1.1.37). Catalysed by malate dehydrogenase: BCN_4493.
* D-Fructose 6-phosphate => D-Fructose 1,6-bisphosphate. ATP + D-Fructose 6-phosphate <=> ADP + D-Fructose 1,6-bisphosphate (R00756, EC 2.7.1.11). Catalysed by 6-phosphofructokinase 1: BCN_4501.
* L-Serine => 5,10-Methylenetetrahydromethanopterin. L-Serine + 5,6,7,8-Tetrahydromethanopterin <=> 5,10-Methylenetetrahydromethanopterin + Glycine + H2O (R09099, EC 2.1.2.1). Catalysed by glycine hydroxymethyltransferase: BCN_5246.
* 2-Phospho-D-glycerate <=> 3-Phospho-D-glycerate (R01518, EC 5.4.2.11, 5.4.2.12). Catalysed by 2,3-bisphosphoglycerate-dependent phosphoglycerate mutase: BCN_1990, BCN_2400, BCN_4866, BCN_1689, BCN_P190; 2,3-bisphosphoglycerate-independent phosphoglycerate mutase: BCN_5034.
* Formate => CO2. Formate + NAD+ <=> H+ + CO2 + NADH (R00519, EC 1.17.1.9). Catalysed by formate dehydrogenase major subunit: BCN_0563, BCN_3384.
* S-(Hydroxymethyl)glutathione => S-Formylglutathione. S-(Hydroxymethyl)glutathione + NAD+ <=> S-Formylglutathione + NADH + H+ (R06983, EC 1.1.1.284). Catalysed by S-(hydroxymethyl)glutathione dehydrogenase / alcohol dehydrogenase: BCN_2959, BCN_P226.
* S-Formylglutathione => Formate. S-Formylglutathione + H2O <=> Formate + Glutathione (R00527, EC 3.1.2.12). Catalysed by S-formylglutathione hydrolase: BCN_P227.

[Compounds on the reference map, across all species]
CO2; Pyruvate; Acetyl-CoA; Acetate; Oxaloacetate; Glycine; Glyoxylate; Formate; L-Serine; Formaldehyde; Phosphoenolpyruvate; L-Tyrosine; D-Fructose 6-phosphate; Tetrahydrofolate; Glycerone phosphate; D-Glyceraldehyde 3-phosphate; Methanol; 5,10-Methylenetetrahydrofolate; (S)-Malate; Hydroxypyruvate; Glycerone; 3-Phospho-D-glycerate; D-Ribulose 5-phosphate; Methylamine; Acetyl phosphate; D-Xylulose 5-phosphate; CO; D-Glycerate; 2-Oxoadipate; D-Fructose 1,6-bisphosphate; Tyramine; Dimethylamine; Trimethylamine; Sulfoacetaldehyde; 2-Phospho-D-glycerate; Methanofuran; Coenzyme F420; Formylmethanofuran; O-Phospho-L-serine; S-Formylglutathione; N-Methyl-L-glutamate; Reduced coenzyme F420; Trimethylamine N-oxide; 5,6,7,8-Tetrahydromethanopterin; 5-Formyl-5,6,7,8-tetrahydromethanopterin; Methane; 3-Phosphonooxypyruvate; Coenzyme M; 2-(Methylthio)ethanesulfonate; 5,10-Methenyltetrahydromethanopterin; L-Malyl-CoA; 5,10-Methylenetetrahydromethanopterin; 5-Methyl-5,6,7,8-tetrahydromethanopterin; Coenzyme B; 5-Amino-6-(1-D-ribitylamino)uracil; Coenzyme M 7-mercaptoheptanoylthreonine-phosphate heterodisulfide; 3-Sulfopyruvate; D-arabino-Hex-3-ulose 6-phosphate; (2R)-O-Phospho-3-sulfolactate; (2R)-3-Sulfolactate; S-(Hydroxymethyl)glutathione; (R)-(Homo)2-citrate; 2-Oxopimelate; 2-Oxosuberate; 7-Oxoheptanoic acid; 7-Mercaptoheptanoic acid; 7-Mercaptoheptanoylthreonine; (-)-threo-Iso(homo)2-citrate; (R)-(Homo)3-citrate; (-)-threo-Iso(homo)3-citrate; 5-Methyl-H4SPT; Tetrahydrosarcinapterin; Coenzyme F420-3; Coenzyme F420-1; Coenzyme F420-0; 7,8-Didemethyl-8-hydroxy-5-deazariboflavin; (2S)-Lactyl-2-diphospho-5'-guanosine; (2S)-2-Phospholactate; cis-(Homo)2-aconitate; cis-(Homo)3-aconitate; gamma-Glutamyltyramine; (5-Formylfuran-3-yl)methyl phosphate; [5-(Aminomethyl)furan-3-yl]methyl phosphate; [5-(Aminomethyl)furan-3-yl]methyl diphosphate; (4-{4-[2-(gamma-L-Glutamylamino)ethyl]phenoxymethyl}furan-2-yl)methanamine; 5-Amino-5-(4-hydroxybenzyl)-6-(D-ribitylimino)-5,6-dihydrouracil; Dehydro coenzyme F420-0; Enolpyruvoyl-2-diphospho-5'-guanosine

This pathway is Methane metabolism - Bacillus cereus NC7401.
KEGG pathway bnc00680
Class: Metabolism > Energy metabolism

Methane is metabolized principally by methanotrophs and methanogens in the global carbon cycle. Methanotrophs consume methane as the only source of carbon, while methanogens produce methane as a metabolic byproduct. Methylotrophs, which are microorganisms that can obtain energy for growth by oxidizing one-carbon compounds, such as methanol and methane, are situated between methanotrophs and methanogens. Methanogens can obtain energy for growth by converting a limited number of substrates to methane under anaerobic conditions. Three types of methanogenic pathways are known: CO2 to methane, methanol to methane, and acetate to methane. Methanogens use 2-mercaptoethanesulfonate (CoM; coenzyme M) as the terminal methyl carrier in methanogenesis and have four enzymes for CoM biosynthesis. Coenzyme B-Coenzyme M heterodisulfide reductase (Hdr), requiring for the final reaction steps of methanogenic pathway, is divided into two types: cytoplasmic HdrABC in most methanogens and membrane-bound HdrED in Methanosarcina species. In methanotrophs and methyltrophs methane is oxidized to form formaldehyde, which is at the diverging point for further oxidation to CO2 for energy source and assimilation for biosynthesis. There are three pathways that convert formaldehyde to C2 or C3 compounds: serine pathway, ribulose monophosphate pathway, and xylulose monophosphate pathway. The first two pathways are found in prokaryotes and the third is found in yeast. As a special case of methylotrophs, various amines can be used as carbon sources in trimethylamine metabolism.

[Related pathways]
* Glycolysis / Gluconeogenesis; Pentose phosphate pathway; Glycine, serine and threonine metabolism; Lysine biosynthesis; Glyoxylate and dicarboxylate metabolism; Other carbon fixation pathways; Riboflavin metabolism; Folate biosynthesis; Nitrogen metabolism; Sulfur metabolism
